One subsystem of uh1_transposed_filled_constrained (YahyaFarooqi/AntiGEM), a genome-scale metabolic model of Bacillus subtilis subsp. subtilis str. 168: 3 reactions and 10 genes.
The model file names no subsystems; reactions are grouped by the subsystem or pathway that their identifiers have in BiGG, VMH, KEGG or MetaCyc, so a group may be only a fragment of its pathway.

reaction | equation | compartment | EC | gene rule | PMID
Cytochrome c reductase  menaquinol 7 3 protons | 2 Ferricytochrome c C42H50FeN8O6S2 [cytosol] + H+ [cytosol] + Menaquinol 7 [cytosol] => 2 Ferrocytochrome c C42H50FeN8O6S2 [cytosol] + 3 H+ [extracellular space] + Menaquinone 7 [cytosol] | several | - | qcrA [BSU22560] and qcrB [BSU22550] and qcrC [BSU22540] | -
Cytochrome c oxidase  He   2 | 2 Ferrocytochrome c C42H50FeN8O6S2 [cytosol] + 6 H+ [cytosol] + 0.5 O2 [cytosol] => 2 Ferricytochrome c C42H50FeN8O6S2 [cytosol] + H2O [cytosol] + 4 H+ [extracellular space] | several | 1.9.3.1 | ctaC [BSU14890] and ctaD [BSU14900] and ctaE [BSU14910] and ctaF [BSU14920] | -
NADH dehydrogenase  Menaquinone 7  no proton | H+ + Menaquinone 7 + Nicotinamide adenine dinucleotide - reduced => Menaquinol 7 + Nicotinamide adenine dinucleotide | cytosol | - | yutJ [BSU32200] or ndh [BSU12290] or yumB [BSU32100] | -

Genes: qcrA, qcrB, qcrC, ctaC, ctaD, ctaE, ctaF, yutJ, ndh, yumB

Subsystem: Membrane bioenergetics